AGORA2 Blautia torques ERR2221100: Cholesterol metabolism
Organism: Blautia torques ERR2221100
4 reactions and 4 genes.

- Dimethylallyl diphosphate + Isopentenyl diphosphate → Geranyl diphosphate + Diphosphate in the cytosol. Dimethylallyltranstransferase (EC 2.5.1.1), encoded by ERR2221100.contigs.RAST.CDS.2100 and unknown genes. Rhea 22411; KEGG R01658; MetaNetX MNXR97512.
- Geranyl diphosphate + Isopentenyl diphosphate → Farnesyl diphosphate + Diphosphate in the cytosol. Geranyltranstransferase (EC 2.5.1.10), encoded by unknown genes and ERR2221100.contigs.RAST.CDS.2100 and unknown gene. Rhea 19364; KEGG R02003; MetaNetX MNXR99634.
- Farnesyl diphosphate + Isopentenyl diphosphate → 2-trans,6-trans,10-trans-geranylgeranyl diphosphate(3-) + Diphosphate in the cytosol. Farnesyltranstransferase (EC 2.5.1.29), encoded by ERR2221100.contigs.RAST.CDS.846 or ERR2221100.contigs.RAST.CDS.2818. MetaNetX MNXR55435.
- Farnesyl diphosphate + Isopentenyl diphosphate → Diphosphate + trans,trans,cis-Geranylgeranyl diphosphate in the cytosol. Farnesyltranstransferase (Trans, Trans, Cis-Geranylgeranyl Diphosphate-Generating) (EC 2.5.1.-), encoded by ERR2221100.contigs.RAST.CDS.233. MetaNetX MNXR99666.

Genes: ERR2221100.contigs.RAST.CDS.2100, ERR2221100.contigs.RAST.CDS.846, ERR2221100.contigs.RAST.CDS.2818, ERR2221100.contigs.RAST.CDS.233